Phosphonate and phosphinate metabolism in Arcobacter butzleri (strain RM4018)
Subsystem of Path2Models BMID000000140660, a genome-scale metabolic model of Arcobacter butzleri (strain RM4018). It holds 1 reaction and 2 genes.
The model assigns no subsystems; reactions are grouped by the KEGG pathway of their KEGG reaction, so a group may be only a fragment of its pathway. Arrows are two-way because the pipeline did not curate directions.

reaction | equation | compartment | EC | gene rule | PMID
MNXR6705_i: Phosphonoacetate phosphonohydrolase | H2O + hydrogen phosphonatoacetate(2-) <=> H(+) + acetate + phosphate | intracellular | 3.11.1.2 | ABU_RS01335 or MetaCyc_GHWO_265_MONOMER | -